One subsystem of Path2Models BMID000000142593, a genome-scale metabolic model of Brucella melitensis NI: 3 reactions and 4 genes.
The model assigns no subsystems; reactions are grouped by the KEGG pathway of their KEGG reaction, so a group may be only a fragment of its pathway. Arrows are two-way because the pipeline did not curate directions.

- H(+) + D-alanyl-D-alanine + ADP + phosphate <=> 2 D-alanine zwitterion + ATP in the intracellular. D-alanine:D-alanine ligase (ADP-forming) (EC 6.3.2.4), encoded by BMNI_I1234 or BMNI_I1381.
- pyruvate + D-glutamate <=> D-alanine zwitterion + 2-oxoglutarate in the intracellular. D-Alanine:2-oxoglutarate aminotransferase (EC 2.6.1.21), encoded by BMNI_II0873.
- D-alanine zwitterion <=> L-alanine zwitterion in the intracellular. alanine racemase (EC 5.1.1.1), encoded by BMNI_II0859.

Genes: BMNI_I1234, BMNI_I1381, BMNI_II0873, BMNI_II0859

Subsystem: D-Alanine metabolism